One subsystem of AGORA2 Salmonella enterica subsp enterica serovar Newport str CVM 35185, a genome-scale metabolic model of Salmonella enterica subsp enterica serovar Newport str CVM 35185, version 2.01: 6 reactions and 4 genes.

reaction | equation | compartment | EC | gene rule | PMID
UDP-apiose:apigenin 7-O-beta-D-glucoside 2-O-beta-D-apiofuranosyltransferase | Apigenin 7-O-beta-D-glucoside + UDP-apiose <-> Apigenin 7-O-[beta-D-apiosyl-(1->2)-beta-D-glucoside] + H+ + UDP | cytosol | - | SEEN185_RS40525 | -
arabinotriose arabinosidase, periplasmatic | Arabinotriose + 2 H2O -> 3 L-arabinose | periplasm | - | - | -
ATP:L-arabinose 1-phosphotransferase | L-arabinose + ATP <-> ADP + beta-L-Arabinose 1-phosphate | cytosol | - | SEEN185_RS44285 or WP_000143970.1 | -
a-galactosidase (melibiose) | H2O + Melibiose -> D-Galactose + D-glucose | cytosol | 3.2.1.22 | SEEN185_RS38530 | -
a-galactosidase (stachyose) | H2O + Stachyose <-> D-Galactose + Raffinose | cytosol | 3.2.1.22 | SEEN185_RS38530 | -
Raffinose galactohydrolase | H2O + Raffinose -> D-Galactose + Sucrose | cytosol | 3.2.1.22 | SEEN185_RS38530 | -

Genes: SEEN185_RS40525, SEEN185_RS44285, WP_000143970.1, SEEN185_RS38530

Subsystem: Plant polysaccharide degradation